AGORA2 Escherichia coli P0299917 7: Tetrahydrobiopterin metabolism
Organism: Escherichia coli P0299917 7
3 reactions and 2 genes.

- 6,7-dihydrobiopterin + H+ + NADH → NAD+ + 5,6,7,8-tetrahydrobiopterin in the cytosol. 6, 7-Dihydropteridine Reductase (EC 1.5.1.34), encoded by ECP02999177_RS02990.
- GTP + H2O → 7,8-dihydroneopterin 3-triphosphate(4-) + Formate + H+ in the cytosol. GTP Cyclohydrolase I (EC 3.5.4.16), encoded by 1116053.3.2436_1.peg.
- 6,7-dihydrobiopterin + H+ + NADPH → NADP+ + 5,6,7,8-tetrahydrobiopterin in the cytosol. NADPH:6, 7-Dihydropteridine Oxidoreductase Ec:1.5.1.34, encoded by ECP02999177_RS02990.

Genes: ECP02999177_RS02990, 1116053.3.2436_1.peg